A KEGG organism pathway
Organism: Paracoccus sp. AK26 (Prokaryotes > Bacteria > Alphaproteobacteria > Paracoccus)
Projected from a reference pathway through KEGG orthologs, so not all of it need apply to this organism.

Reaction sequence 1 (genes listed for only part of it)
1) L-Glutamate => L-Glutamyl-tRNA(Glu). tRNA(Glu) + L-Glutamate + ATP <=> L-Glutamyl-tRNA(Glu) + Diphosphate + AMP (R05578, EC 6.1.1.17). Catalysed by glutamyl-tRNA synthetase: FIU66_12450, FIU66_02830.
2) L-Glutamyl-tRNA(Glu) => (S)-4-Amino-5-oxopentanoate. Reaction R04109. No gene is listed for this step.
3) (S)-4-Amino-5-oxopentanoate => 5-Aminolevulinate. Reaction R02272. No gene is listed for this step.
4) 5-Aminolevulinate => Porphobilinogen. 2 5-Aminolevulinate <=> Porphobilinogen + 2 H2O (R00036, EC 4.2.1.24). Catalysed by porphobilinogen synthase: hemB (FIU66_05740).
5) Porphobilinogen => Hydroxymethylbilane. 4 Porphobilinogen + H2O <=> Hydroxymethylbilane + 4 Ammonia (R00084, EC 2.5.1.61). Catalysed by hydroxymethylbilane synthase: hemC (FIU66_06185).
6) Hydroxymethylbilane => Uroporphyrinogen III. Hydroxymethylbilane <=> Uroporphyrinogen III + H2O (R03165, EC 4.2.1.75). Catalysed by uroporphyrinogen-III synthase: FIU66_11275.
7) Uroporphyrinogen III => Coproporphyrinogen III. Uroporphyrinogen III <=> Coproporphyrinogen III + 4 CO2 (R03197, EC 4.1.1.37). Catalysed by uroporphyrinogen decarboxylase: FIU66_06180.
8) Coproporphyrinogen III => Protoporphyrinogen IX. Coproporphyrinogen III + Oxygen <=> Protoporphyrinogen IX + 2 CO2 + 2 H2O (R03220, EC 1.3.3.3). Catalysed by coproporphyrinogen III oxidase: hemF (FIU66_06170). Alternatively: Coproporphyrinogen III + 2 S-Adenosyl-L-methionine <=> Protoporphyrinogen IX + 2 CO2 + 2 L-Methionine + 2 5'-Deoxyadenosine (R06895, EC 1.3.98.3). Catalysed by oxygen-independent coproporphyrinogen III oxidase: hemN (FIU66_12720).
9) Protoporphyrinogen IX => Protoporphyrin. Protoporphyrinogen IX + 3 Acceptor <=> Protoporphyrin + 3 Reduced acceptor (R12605, EC 1.3.99.-). Catalysed by protoporphyrinogen IX oxidase: FIU66_13885, FIU66_15515, FIU66_03555.
10) Protoporphyrin => Heme. Protoporphyrin + Fe2+ <=> Heme + 2 H+ (R00310, EC 4.98.1.1). Catalysed by protoporphyrin/coproporphyrin ferrochelatase: FIU66_02660.

Further reactions
* Uroporphyrinogen III => Precorrin 2. 2 S-Adenosyl-L-methionine + Uroporphyrinogen III <=> 2 S-Adenosyl-L-homocysteine + Precorrin 2 (R03194, EC 2.1.1.107). Catalysed by uroporphyrin-III C-methyltransferase: cobA (FIU66_01200).
* Hydrogenobyrinate a,c diamide => Cob(II)yrinate a,c diamide. Hydrogenobyrinate a,c diamide + Cobalt ion + ATP + H2O <=> Cob(II)yrinate a,c diamide + Orthophosphate + ADP + H+ (R05227, EC 6.6.1.2). Catalysed by cobaltochelatase CobS: cobS (FIU66_08225); cobaltochelatase CobT: cobT (FIU66_10625).
* Cob(II)yrinate a,c diamide => Adenosyl cobyrinate a,c diamide. 2 ATP + 2 Cob(II)yrinate a,c diamide + [Reduced NADPH---hemoprotein reductase] <=> 2 Triphosphate + 2 Adenosyl cobyrinate a,c diamide + [Oxidized NADPH---hemoprotein reductase] (R12184, EC 2.5.1.17). Catalysed by cob(I)alamin adenosyltransferase: FIU66_11140.
* Adenosyl cobyrinate a,c diamide => Adenosyl cobyrinate hexaamide. Adenosyl cobyrinate a,c diamide + 4 L-Glutamine + 4 ATP + 4 H2O <=> Adenosyl cobyrinate hexaamide + 4 L-Glutamate + 4 Orthophosphate + 4 ADP (R05225, EC 6.3.5.10). Catalysed by adenosylcobyric acid synthase: FIU66_11845.
* Adenosyl cobyrinate hexaamide => Adenosyl cobinamide. ATP + Adenosyl cobyrinate hexaamide + (R)-1-Aminopropan-2-ol <=> ADP + Orthophosphate + Adenosyl cobinamide (R07302, EC 6.3.1.10). Catalysed by cobalamin biosynthesis protein CobC: FIU66_09295.
* Adenosyl cobyrinate hexaamide => Adenosyl cobinamide phosphate. Adenosyl cobyrinate hexaamide + D-1-Aminopropan-2-ol O-phosphate + ATP <=> Adenosyl cobinamide phosphate + ADP + Orthophosphate (R06529, EC 6.3.1.10). Catalysed by cobalamin biosynthesis protein CobC: FIU66_09295.
* Coproporphyrin III => Fe-coproporphyrin III. Fe-coproporphyrin III + 2 H+ <=> Coproporphyrin III + Fe2+ (R11329, EC 4.99.1.9). Catalysed by protoporphyrin/coproporphyrin ferrochelatase: FIU66_02660.
* Glycine => 5-Aminolevulinate. Succinyl-CoA + Glycine <=> 5-Aminolevulinate + CoA + CO2 (R00830, EC 2.3.1.37). Catalysed by 5-aminolevulinate synthase: hemA (FIU66_10400).
* Cob(I)yrinate a,c diamide => Adenosyl cobyrinate a,c diamide. Cob(I)yrinate a,c diamide + ATP <=> Adenosyl cobyrinate a,c diamide + Triphosphate (R05220, EC 2.5.1.17). Catalysed by cob(I)alamin adenosyltransferase: FIU66_11140.
* Uroporphyrinogen I => Coproporphyrinogen I. Uroporphyrinogen I <=> Coproporphyrinogen I + 4 CO2 (R04972, EC 4.1.1.37). Catalysed by uroporphyrinogen decarboxylase: FIU66_06180.
* Fe2+ => Fe3+. Oxygen + 4 Fe2+ + 4 H+ <=> 4 Fe3+ + 2 H2O (R00078, EC 1.16.3.1). Catalysed by bacterioferritin: bfr (FIU66_03760).
* Heme => Heme O. Heme + H2O + trans,trans-Farnesyl diphosphate <=> Heme O + Diphosphate (R07411, EC 2.5.1.141). Catalysed by heme o synthase: FIU66_03105.
* Heme O => Heme A. Heme O + H2O + 2 Acceptor <=> Heme A + 2 Reduced acceptor (R07412, EC 1.17.99.9). Catalysed by heme a synthase: FIU66_05565.
* Heme => Biliverdin-IX-delta + Fe2+. Heme + 3 Reduced acceptor + 3 Oxygen <=> Biliverdin-IX-delta + CO + Fe2+ + 3 Acceptor + 3 H2O (R11816, EC 1.14.99.58). Catalysed by heme oxygenase (biliverdin-IX-beta and delta-forming): FIU66_03790.
* Heme => Biliverdin-IX-beta + Fe2+. Heme + 3 Reduced acceptor + 3 Oxygen <=> Biliverdin-IX-beta + CO + Fe2+ + 3 Acceptor + 3 H2O (R11817, EC 1.14.99.58). Catalysed by heme oxygenase (biliverdin-IX-beta and delta-forming): FIU66_03790.
* Cob(I)alamin => Cobamide coenzyme. ATP + Cob(I)alamin <=> Triphosphate + Cobamide coenzyme (R01492, EC 2.5.1.17). Catalysed by cob(I)alamin adenosyltransferase: FIU66_11140.
* Cobinamide => Adenosyl cobinamide. ATP + Cobinamide <=> Triphosphate + Adenosyl cobinamide (R07268, EC 2.5.1.17). Catalysed by cob(I)alamin adenosyltransferase: FIU66_11140.

This pathway is Porphyrin metabolism - Paracoccus sp. AK26.
KEGG pathway paak00860
Class: Metabolism > Metabolism of cofactors and vitamins

Porphyrins are a group of chemical compounds with the backbone ring structure consisting of four linked pyrrole units. Metal complexes of porphyrins, as well as those of corrinoids with the one-carbon shorter ring structure, play important biological roles. They include iron-containing heme, magnesium-containing chlorophyll, nickel-containing coenzyme F430 and cobalt-containing cobamide (such as vitamin B12 coenzyme) as shown in this map.
